ModelinRefCondition_pre3a (SystemsBioinformatics/cbmpy): Sulfolipid Biosynthesis
Organism: an organism or community that the file does not name
10 reactions.
The model file names no subsystems; reactions are grouped by the subsystem or pathway that their identifiers have in BiGG, VMH, KEGG or MetaCyc, so a group may be only a fragment of its pathway.

1. UDP-6-sulfo-6-deoxyglucose sulfohydrolase (SQD1), EC 3.13.1.1
   H+ + UDPglucose + Sulfite -> H2O + UDP-6-sulfoquinovose  (cytosol)

2. sulfoquinovosyltransferase  (n-C18_2) (SQD2_182_9_12)
   H2O + 1,2-Diacyl-sn-glycerol (dioctadec-9-12-dienoyl, n-C18_2) + UDP-6-sulfoquinovose -> H+ + UDP + Sulfoquinovosyldiacylglycerol (n-C18_2)  (cytosol)

3. sulfoquinovosyltransferase  (n-C18_0) (SQD2_180)
   H2O + 1,2-Diacyl-sn-glycerol (dioctadecanoyl, n-C18_0) + UDP-6-sulfoquinovose -> H+ + UDP + Sulfoquinovosyldiacylglycerol (n-C18_0)  (cytosol)

4. sulfoquinovosyltransferase  (n-C18_1) (SQD2_181_9)
   H2O + 1,2-Diacyl-sn-glycerol (dioctadec-9-enoyl, n-C18_1) + UDP-6-sulfoquinovose -> H+ + UDP + Sulfoquinovosyldiacylglycerol (n-C18_1)  (cytosol)

5. sulfoquinovosyltransferase  (n-C18_4) (SQD2_184_6_9_12_15)
   H2O + 1,2-Diacyl-sn-glycerol (dioctadec-6-9-12-15-tetraenoyl, n-C18_4) + UDP-6-sulfoquinovose -> H+ + UDP + Sulfoquinovosyldiacylglycerol (n-C18_4)  (cytosol)

6. sulfoquinovosyltransferase  (n-C18_3) (SQD2_183_9_12_15)
   H2O + 1,2-Diacyl-sn-glycerol (dioctadec-9-12-15-trienoyl, n-C18_3) + UDP-6-sulfoquinovose -> H+ + UDP + Sulfoquinovosyldiacylglycerol (n-C18_3)  (cytosol)

7. sulfoquinovosyltransferase  (n-C16_1) (SQD2_161)
   H2O + 1,2-Diacyl-sn-glycerol (dihexadec-9-enoyl, n-C16_1) + UDP-6-sulfoquinovose -> H+ + UDP + Sulfoquinovosyldiacylglycerol (n-C16_1)  (cytosol)

8. sulfoquinovosyltransferase  (n-C16_0) (SQD2_160)
   H2O + 1,2-Diacyl-sn-glycerol (dihexadecanoyl, n-C16_0) + UDP-6-sulfoquinovose -> H+ + UDP + Sulfoquinovosyldiacylglycerol (n-C16_0)  (cytosol)

9. sulfoquinovosyltransferase  (n-C18_1) (SQD2_181)
   H2O + 1,2-Diacyl-sn-glycerol (dioctadec-11-enoyl, n-C18_1) + UDP-6-sulfoquinovose -> H+ + UDP + Sulfoquinovosyldiacylglycerol (n-C18_1)  (cytosol)

10. sulfoquinovosyltransferase  (n-C18_3) (SQD2_183_6_9_12)
   H2O + 1,2-Diacyl-sn-glycerol (dioctadec-6-9-12-trienoyl, n-C18_3) + UDP-6-sulfoquinovose -> H+ + UDP + Sulfoquinovosyldiacylglycerol (n-C18_3)  (cytosol)